1095769.4 (emmamglass/ProbioticsAndWomensHealth): Tryptophan metabolism
Organism: Noviherbaspirillum massiliense JC206
14 reactions and 21 genes.
The model file names no subsystems; reactions are grouped by the subsystem or pathway that their identifiers have in BiGG, VMH, KEGG or MetaCyc, so a group may be only a fragment of its pathway.
Identifiers like bxe:Bxe_A0172 are KEGG genes, often of other species, which seem to stand in for this genome's matching genes.

1. 5-Hydroxyindoleacetaldehyde:NAD+ oxidoreductase, EC 1.2.1.3
   5-Hydroxyindoleacetaldehyde + H2O + NAD <-> 5-Hydroxyindoleacetate + NADH + 2 H+  (cytosol)
   Genes: bxe:Bxe_A0172 or masy:DPH57_24730 or ctt:CtCNB1_3907 or sld:T261_0279

2. Indole-3-acetaldehyde:NAD+ oxidoreductase, EC 1.2.1.3
   Indoleacetaldehyde + H2O + NAD <-> Indoleacetate + NADH + 2 H+  (cytosol)
   Genes: bxe:Bxe_A0172 or masy:DPH57_24730 or ctt:CtCNB1_3907 or sld:T261_0279

3. 3-Indoleacetonitrile aminohydrolase, EC 3.5.5.1
   3-Indoleacetonitrile + 2 H2O <-> NH3 + Indoleacetate  (cytosol)
   Genes: dar:Daro_3329

4. Indole Acetamide Hydrolase, EC 3.5.1.4
   Indole-3-acetamide + H2O -> NH3 + Indoleacetate  (cytosol)
   Genes: vei:Veis_0353 or rxy:Rxyl_0238 or fpf:DCC35_10675 or lagg:B0E33_10030 or aon:DEH84_04545 or mmet:MCMEM_1022 or pdi:BDI_0038

5. Hydorogen-peroxide:hydrogen-peroxide oxidoreductase, EC 1.11.1.21, 1.11.1.6
   2 3-Hydroxyanthranilate + 4 O2 -> 2 O2- + Cinnavalininate + 2 H2O2 + 2 H+  (cytosol)
   Genes: rsa:RSal33209_0845 or nok:FAY22_17480

6. 2-Aminomuconate Aminohydrolase, EC 3.5.99.5
   o-Aminomuconate + H2O -> 4-Oxalocrotonate + NH3  (cytosol)
   Genes: mvd:AWU67_16695 or dih:G7047_08820 or sufl:FIL70_14010

7. Aromatic-L-amino-acid decarboxylase, EC 4.1.1.105, 4.1.1.28
   L-Tryptophan + H+ -> Tryptamine + CO2  (cytosol)
   Genes: mag:amb2852

8. 5-Hydroxy-L-tryptophan decarboxy-lyase, EC 4.1.1.28
   5-Hydroxy-L-tryptophan + H+ -> Serotonin + CO2  (cytosol)
   Genes: mag:amb2852

9. 2-Oxoadipate Dehydrogenase Complex, EC 1.2.4.2, 1.8.1.4, 2.3.1.61
   NAD + CoA + 2-Oxoadipate <-> NADH + CO2 + Glutaryl-CoA  (cytosol)
   Genes: nok:FAY22_09725

10. 3-Hydroxyanthranilate:oxygen 3,4-oxidoreductase (decyclizing), EC 1.13.11.6
   O2 + 3-Hydroxyanthranilate -> 2-Amino-3-carboxymuconate semialdehyde  (cytosol)
   Genes: rbi:RB2501_07695

11. Arylformamidase, EC 3.5.1.9
   N-Formylkynurenine + H2O <-> L-Kynurenine + Formate + H+  (cytosol)
   Genes: nok:FAY22_11025

12. Aryl-formylamine amidohydrolase, EC 3.5.1.9
   5-Hydroxy-N-formylkynurenine + H2O <-> Formate + H+ + 5-Hydroxykynurenine  (cytosol)
   Genes: nok:FAY22_11025

13. N-Formylanthranilate amidohydrolase, EC 3.5.1.9
   Formylanthranilate + H2O <-> Formate + H+ + Anthranilate  (cytosol)
   Genes: nok:FAY22_11025

14. 5-Hydroxykynurenamine decarboxy-lyase, EC 4.1.1.28
   5-Hydroxykynurenine + H+ -> 5-Hydroxykynurenamine + CO2  (cytosol)
   Genes: mag:amb2852